One subsystem of AGORA2 Escherichia coli KTE237, a genome-scale metabolic model of Escherichia coli KTE237, version 2.01: 3 reactions and 2 genes.

1. 6, 7-Dihydropteridine Reductase, EC 1.5.1.34
   6,7-dihydrobiopterin + H+ + NADH => NAD+ + 5,6,7,8-tetrahydrobiopterin  (cytosol)
   Genes: A199_RS20990

2. GTP Cyclohydrolase I, EC 3.5.4.16
   GTP + H2O => 7,8-dihydroneopterin 3-triphosphate(4-) + Formate + H+  (cytosol)
   Genes: 1181781.3.2793_1.peg

3. NADPH:6, 7-Dihydropteridine Oxidoreductase Ec:1.5.1.34
   6,7-dihydrobiopterin + H+ + NADPH => NADP+ + 5,6,7,8-tetrahydrobiopterin  (cytosol)
   Genes: A199_RS20990

Genes: A199_RS20990, 1181781.3.2793_1.peg

Subsystem: Tetrahydrobiopterin metabolism